One subsystem of Methanosaeta_concilii_constrained_20141020.1_ADP_reaction_Biomass_ATP - Copy (SystemsBioinformatics/pub-data), a genome-scale metabolic model of Methanothrix soehngenii: 10 reactions and 10 genes.
The model file names no subsystems; reactions are grouped by the subsystem or pathway that their identifiers have in BiGG, VMH, KEGG or MetaCyc, so a group may be only a fragment of its pathway.

reaction | equation | compartment | EC | gene rule | PMID
succinyldiaminopimelate transaminase | N-Succinyl-LL-2,6-diaminoheptanedioate + 2-Oxoglutarate <=> L-Glutamate + N-Succinyl-2-L-amino-6-oxoheptanedioate | cytosol | 2.6.1.17 | SA2347 | -
LL-diaminopimelate aminotransferase | meso-2,6-Diaminoheptanedioate + 2-Oxoglutarate <=> 2,3,4,5-Tetrahydrodipicolinate + L-Glutamate + H2O + H+ | cytosol | 2.6.1.83 | MCON_2418 | -
Homoserine kinase | L-Homoserine + ATP <=> ADP + H+ + O-Phospho-L-homoserine | cytosol | 2.7.1.39 | - | -
threonine synthase | H2O + O-Phospho-L-homoserine => L-Threonine + Phosphate | cytosol | 4.2.3.1 | SA1165 | -
homoserine dehydrogenase (NADPH) | NADP+ + L-Homoserine <=> NADPH + H+ + L-Aspartate 4-semialdehyde | cytosol | 1.1.1.3 | SA1164 | -
dihydrodipicolinate synthase | Pyruvate + L-Aspartate 4-semialdehyde => 2 H2O + 2,3-Dihydrodipicolinate + H+ | cytosol | 4.2.1.52 | SA1227 | -
dihydrodipicolinate reductase (NADPH) | 2,3-Dihydrodipicolinate + NADPH + H+ => NADP+ + 2,3,4,5-Tetrahydrodipicolinate | cytosol | 1.3.1.26 | SA1228 | -
diaminopimelate epimerase | LL-2,6-Diaminoheptanedioate <=> meso-2,6-Diaminoheptanedioate | cytosol | 5.1.1.7 | HP0566 | -
diaminopimelate decarboxylase | H+ + meso-2,6-Diaminoheptanedioate => CO2 + L-Lysine | cytosol | 4.1.1.20 | (SA1232) or (SA0119) | -
lysine 2,3-aminomutase | L-Lysine <=> (3S)-3,6-Diaminohexanoate | cytosol | 5.4.3.2 | Mbar_A0670 | -

Subsystem: Threonine and Lysine Metabolism